Reactions with no subsystem in Acetomicrobium hydrogeniformans ATCC BAA 1850
Subsystem of EMBL GEMs Acetomicrobium hydrogeniformans ATCC BAA 1850, a genome-scale metabolic model of Acetomicrobium hydrogeniformans ATCC BAA 1850. It holds 14 reactions and 11 genes.

reaction | equation | compartment | EC | gene rule | PMID
ALCD3: Alcohol dehydrogenase (propanol) | NAD+ + 1-Propanol ⇌ H+ + NADH + Propanal | cytosol | 1.1.1.202 | WP_009200650.1 | -
ALCD4y: Alcohol dehydrogenase (butanol) NADP depnedent | NADP+ + Butanol → Butanal + H+ + NADPH | cytosol | 1.1.1, 1.1.1.-, 1.1.1.1 | - | -
GRXR: Glutaredoxin reductase | Glutaredoxin (oxidized) + 2 Reduced glutathione → Glutaredoxin (reduced) + Oxidized glutathione | cytosol | 1.8.4.2 | WP_009202325.1 | -
SCYSSL_1: SCYSSL | 2 Reduced glutathione + S-Sulfo-L-cysteine ⇌ L-Cysteine + Oxidized glutathione + H+ + Sulfite | cytosol | - | - | -
CYSLY3: Cysteine lyase (nadph) | L-Cysteine + H+ + NADPH → L-Alanine + Hydrogen sulfide + NADP+ | cytosol | - | WP_009202055.1 | -
Growth: Biomass reaction | 0.000215957 10-Formyltetrahydrofolate + 0.497466 L-Alanine + 0.000215957 S-Adenosyl-L-methionine + 0.286451 L-Arginine + 0.233442 L-Asparagine + 0.233442 L-Aspartate + 52.4155 ATP + 0.00504062 Calcium + 0.00504062 Chloride + 0.000557809 CoA + 9.68419e-05 Co2+ + 0.129292 CTP + 0.000686609 Cu2+ + 0.0886878 L-Cysteine + 0.0253397 DATP + 0.0261638 DCTP + 0.0261638 DGTP + 0.0253397 DTTP + 0.000215957 FAD + 0.00650293 Fe2+ + 0.00756142 Fe3+ + 0.254849 L-Glutamine + 0.254849 L-Glutamate + 0.59329 Glycine + 0.208303 GTP + 47.0666 H2O + 0.0917461 L-Histidine + 0.281354 L-Isoleucine + 0.189029 Potassium + 0.436303 L-Leucine + 0.332324 L-Lysine + 0.148832 L-Methionine + 0.00840103 Magnesium + 0.000215957 5,10-Methylenetetrahydrofolate + 0.000669178 Mn2+ + 9.68419e-05 Menaquinol 8 + 0.00177318 NAD+ + 0.000432883 NADP+ + 0.179414 L-Phenylalanine + 0.214074 L-Proline + 0.000215957 Pyridoxal 5'-phosphate + 0.000215957 Riboflavin + 0.208977 L-Serine + 0.004201 Sulfate + 0.000215957 5,6,7,8-Tetrahydrofolate + 0.000215957 Thiamine diphosphate + 0.245675 L-Threonine + 0.0550478 L-Tryptophan + 0.133541 L-Tyrosine + 0.0968419 Undecaprenyl-diphospho-N-acetylmuramoyl-(N-acetylglucosamine)-L-ala-D-glu-meso-2,6-diaminopimeloyl-D-ala-D-ala + 0.139553 UTP + 0.409798 L-Valine + 0.000330231 Zinc → 52.2462 ADP + 52.2462 H+ + 52.242 Phosphate + 0.749462 Diphosphate | cytosol | - | - | -
HHDDI_1: 2-hydroxyhepta-2,4-diene-1,7-dioate isomerase | 2-Hydroxyhepta-2-4-dienedioate ⇌ 2-Oxohept-3-ene-1,7-dioate | cytosol | - | - | -
ICH: IMP cyclohydrolase | 5-Formamido-1-(5-phospho-D-ribosyl)imidazole-4-carboxamide → H2O + IMP | cytosol | 3.5.4.10 | WP_009200614.1 | -
KARA1i: Acetohydroxy acid isomeroreductase | (S)-2-Acetolactate + H+ + NADPH → (R)-2,3-Dihydroxy-3-methylbutanoate + NADP+ | cytosol | 1.1.1.86 | WP_057940768.1 | -
NOX: NADH oxidase | H+ + NADH + O2 → Hydrogen peroxide + NAD+ | cytosol | 1.6.3.3 | WP_009201944.1 and WP_057940654.1 | -
PGK_1: Phosphoglycerate kinase | 3-Phospho-D-glyceroyl phosphate + ADP ⇌ 3-Phospho-D-glycerate + ATP | cytosol | - | WP_057940962.1 | -
PGM_1: Phosphoglycerate mutase | 3-Phospho-D-glycerate ⇌ D-Glycerate 2-phosphate | cytosol | 5.4.2.12 | WP_009200833.1 | -
AOR_CL: Acetaldehyde:ferredoxin oxidoreductase | Acetaldehyde + H2O + Ferredoxin (oxidized form 4:2) → Acetate + 3 H+ + Ferredoxin (reduced form 4:2) | cytosol | - | WP_057940722.1 | -
FRNDPR2r_1: Ferredoxin : nadp reductase | H+ + NADH + 2 NADP+ + Ferredoxin (reduced form 4:2) → NAD+ + 2 NADPH + Ferredoxin (oxidized form 4:2) | cytosol | - | WP_009200480.1 | -